threo-tetrahydrobiopterin biosynthesis in an organism or community that the file does not name
Subsystem of L_lactis_NZ9000 (DriesClose/Validation-PaRMMoSaHN), a genome-scale metabolic model of an organism or community that the file does not name. It holds 5 reactions and 1 gene.

1. GTP 7,8-8,9-dihydrolase (rxn00299_c0), EC 3.5.4.16
   H2O + GTP => 2 H+ + Formate + 7,8-Dihydroneopterin 3'-triphosphate  (cytosol)
   Genes: KDHFCO_07010
   KEGG R00424; MetaNetX MNXR100453

2. formamidopyrimidine nucleoside triphosphate amidohydrolase (rxn03419_c0), EC 3.5.4.16
   H2O + Formamidopyrimidine nucleoside triphosphate <=> H+ + Formate + 2,5-Diaminopyrimidine nucleoside triphosphate  (cytosol)
   Genes: KDHFCO_07010
   MetaNetX MNXR105382

3. 2,5-Diaminopyrimidine nucleoside triphosphate mutase (rxn03421_c0), EC 3.5.4.16
   2,5-Diaminopyrimidine nucleoside triphosphate <=> 2,5-Diamino-6-(5'-triphosphoryl-3',4'-trihydroxy-2'-oxopentyl)- amino-4-oxopyrimidine  (cytosol)
   Genes: KDHFCO_07010
   KEGG R05048; MetaNetX MNXR105383

4. 2-Amino-4-hydroxy-6-(erythro-1,2,3-trihydroxypropyl) dihydropteridine triphosphate hydrolase (rxn03174_c0), EC 3.5.4.16
   2,5-Diamino-6-(5'-triphosphoryl-3',4'-trihydroxy-2'-oxopentyl)- amino-4-oxopyrimidine => H2O + 7,8-Dihydroneopterin 3'-triphosphate  (cytosol)
   Genes: KDHFCO_07010
   KEGG R04639; MetaNetX MNXR105370

5. GTP 8,9-hydrolase (rxn00302_c0), EC 3.5.4.16
   H2O + GTP => H+ + Formamidopyrimidine nucleoside triphosphate  (cytosol)
   Genes: KDHFCO_07010
   MetaNetX MNXR105308